Lactobacillus amylovorus DSM 20531 (Tjmoutinho/Lactobacillus): Primary bile acid biosynthesis
Organism: Lactobacillus amylovorus DSM 20531
4 reactions and 1 gene.
The model file names no subsystems; reactions are grouped by the subsystem or pathway that their identifiers have in BiGG, VMH, KEGG or MetaCyc, so a group may be only a fragment of its pathway.

reaction | equation | compartment | EC | gene rule | PMID
chenodeoxycholoyltaurine amidohydrolase | H2O + Taurochenodeoxycholate ⇌ Taurine + Chenodiol | cytosol | 3.5.1.24, 3.5.1.74 | 1423723_._12_._peg_._1698 | -
Taurocholate amidohydrolase | H2O + Taurocholate ⇌ Taurine + Cholate | cytosol | 3.5.1.24 | 1423723_._12_._peg_._1698 | -
Glycocholate amidohydrolase | H2O + Glycocholate ⇌ Glycine + Cholate | cytosol | 3.5.1.24 | 1423723_._12_._peg_._1698 | -
Glycochenodeoxycholate amidohydrolase | H2O + Glycochenodeoxycholate ⇌ Glycine + Chenodiol | cytosol | 3.5.1.24 | 1423723_._12_._peg_._1698 | -